A KEGG organism pathway
Organism: Ralstonia solanacearum CMR15 (Prokaryotes > Bacteria > Betaproteobacteria > Ralstonia)
The steps and any description are KEGG's general ones. This genome's genes are matched to them by orthology.

Reactions
3-Oxo-OPC8-CoA => OPC6-CoA. OPC6-CoA + Acetyl-CoA <=> CoA + 3-Oxo-OPC8-CoA (R07891, EC 2.3.1.16). Catalysed by acetyl-CoA acyltransferase: CMR15_11770, fadA (CMR15_30431).
3-Oxo-OPC6-CoA => OPC4-CoA. OPC4-CoA + Acetyl-CoA <=> CoA + 3-Oxo-OPC6-CoA (R07895, EC 2.3.1.16). Catalysed by acetyl-CoA acyltransferase: CMR15_11770, fadA.
3-Oxo-OPC4-CoA => (+)-7-Isojasmonic acid CoA. (+)-7-Isojasmonic acid CoA + Acetyl-CoA <=> CoA + 3-Oxo-OPC4-CoA (R07899, EC 2.3.1.16). Catalysed by acetyl-CoA acyltransferase: CMR15_11770, fadA.

This pathway is alpha-Linolenic acid metabolism - Ralstonia solanacearum CMR15.
KEGG pathway rsm00592
Class: Metabolism > Lipid metabolism
